One subsystem of Lactobacillus plantarum strain Nizo2535 (Tjmoutinho/Lactobacillus), a genome-scale metabolic model of Lactiplantibacillus plantarum: 3 reactions and 3 genes.
The model file names no subsystems; reactions are grouped by the subsystem or pathway that their identifiers have in BiGG, VMH, KEGG or MetaCyc, so a group may be only a fragment of its pathway.

reaction | equation | compartment | EC | gene rule | PMID
CTP:ethanolamine-phosphate cytidylyltransferase | CTP + Ciliatine ⇌ PPi + H+ + CMPciliatine | cytosol | 2.7.7.14 | 1590_._207_._peg_._2305 | -
(2-Aminoethyl)phosphonate:pyruvate aminotransferase | Pyruvate + Ciliatine ⇌ L-Alanine + Phosphonoacetaldehyde | cytosol | 2.6.1.37 | 1590_._207_._peg_._3257 | -
2-Phosphonoacetaldehyde phosphonohydrolase | H2O + Phosphonoacetaldehyde → Phosphate + H+ + Acetaldehyde | cytosol | 3.11.1.1 | 1590_._207_._peg_._3258 | -

Genes: 1590_._207_._peg_._2305, 1590_._207_._peg_._3258, 1590_._207_._peg_._3257

Subsystem: Phosphonate and phosphinate metabolism